Cofactor and Prosthetic Group Biosynthesis in an organism or community that the file does not name
Subsystem of 790_or_mb1_mdr_rdr_dp_mb2_lib_bz_fix (JorgeAEP/JorgeEspejel_MasterThesis), a genome-scale metabolic model of an organism or community that the file does not name. It holds 111 reactions and 130 genes.
The model file names no subsystems; reactions are grouped by the subsystem or pathway that their identifiers have in BiGG, VMH, KEGG or MetaCyc, so a group may be only a fragment of its pathway.

reaction | equation | compartment | EC | gene rule | PMID
ACPS1: Acyl-carrier protein synthase | Apoprotein + CoA -> Acyl carrier protein + Adenosine 3',5'-bisphosphate | cytosol | 2.7.8.7 | COMOFD_04161 | -
ADCS: 4-amino-4-deoxychorismate synthase | Chorismate + L-Glutamine -> 4-amino-4-deoxychorismate + L-Glutamate | cytosol | 2.6.1.85 | COMOFD_01204 | -
ADCL: 4-aminobenzoate synthase | 4-amino-4-deoxychorismate -> 4-Aminobenzoate + H+ + Pyruvate | cytosol | 4.1.3.38 | COMOFD_04054 | -
DXPS: 1-deoxy-D-xylulose 5-phosphate synthase | Glyceraldehyde 3-phosphate + H+ + Pyruvate -> CO2 + 1-deoxy-D-xylulose 5-phosphate | cytosol | 2.2.1.7 | COMOFD_04862 | -
DXPRIi: 1-deoxy-D-xylulose reductoisomerase | 1-deoxy-D-xylulose 5-phosphate + H+ + NADPH -> 2-C-methyl-D-erythritol 4-phosphate + NADP+ | cytosol | 1.1.1.267 | COMOFD_00502 | -
MEPCT: 2-C-methyl-D-erythritol 4-phosphate cytidylyltransferase | 2-C-methyl-D-erythritol 4-phosphate + CTP + H+ -> 4-(cytidine 5'-diphospho)-2-C-methyl-D-erythritol + Diphosphate | cytosol | 2.7.7.60 | COMOFD_00518 | -
CDPMEK: 4-(cytidine 5'-diphospho)-2-C-methyl-D-erythritol kinase | 4-(cytidine 5'-diphospho)-2-C-methyl-D-erythritol + ATP -> 2-phospho-4-(cytidine 5'-diphospho)-2-C-methyl-D-erythritol + ADP + H+ | cytosol | 2.7.1.148 | COMOFD_04603 | -
MECDPS: 2-C-methyl-D-erythritol 2,4-cyclodiphosphate synthase | 2-phospho-4-(cytidine 5'-diphospho)-2-C-methyl-D-erythritol -> 2-C-methyl-D-erythritol 2,4-cyclodiphosphate + CMP | cytosol | 4.6.1.12 | - | -
PDX5PS: Pyridoxine 5'-phosphate synthase | 1-deoxy-D-xylulose 5-phosphate + NAD+ + O-Phospho-4-hydroxy-L-threonine -> CO2 + 2 H2O + H+ + NADH + Pyridoxine 5'-phosphate + Phosphate | cytosol | - | COMOFD_00769 or (COMOFD_00366 and COMOFD_04990) | -
PDX5POi: Pyridoxine 5'-phosphate oxidase | O2 + Pyridoxine 5'-phosphate -> Hydrogen peroxide + Pyridoxal 5'-phosphate | cytosol | 1.4.3.5 | COMOFD_00587 | -
ALATA_D2: D-alanine transaminase | D-Alanine + Pyridoxal 5'-phosphate -> Pyridoxamine 5'-phosphate + Pyruvate | cytosol | - | COMOFD_04191 | -
PYAM5PO: Pyridoxamine 5'-phosphate oxidase | H2O + O2 + Pyridoxamine 5'-phosphate -> Hydrogen peroxide + Ammonium + Pyridoxal 5'-phosphate | cytosol | 1.4.3.5 | COMOFD_00587 | -
ALATA_L2: Alanine transaminase | L-Alanine + Pyridoxal 5'-phosphate -> Pyridoxamine 5'-phosphate + Pyruvate | cytosol | - | COMOFD_04191 | -
THZPSN: Thiazole phosphate synthesis | ATP + L-Cysteine + 1-deoxy-D-xylulose 5-phosphate + L-Tyrosine -> 4-Hydroxy-benzyl alcohol + 4-Methyl-5-(2-phosphoethyl)-thiazole + L-Alanine + AMP + CO2 + H2O + H+ + Diphosphate | cytosol | - | COMOFD_00485 or COMOFD_04754 or (COMOFD_00334 and COMOFD_05186 and COMOFD_05187 and COMOFD_06027) or (COMOFD_03747 and COMOFD_05186 and COMOFD_05187 and COMOFD_06027) | -
TMPPP: Thiamine-phosphate diphosphorylase | 2-Methyl-4-amino-5-hydroxymethylpyrimidine diphosphate + 4-Methyl-5-(2-phosphoethyl)-thiazole + H+ -> Diphosphate + Thiamin monophosphate | cytosol | 2.5.1.3 | COMOFD_04801 | -
TMPK: Thiamine-phosphate kinase | ATP + Thiamin monophosphate -> ADP + Thiamine diphosphate | cytosol | 2.7.4.16 | COMOFD_04869 | -
TDP: Thiamin pyrophosphatase | H2O + Thiamine diphosphate -> H+ + Phosphate + Thiamin monophosphate | cytosol | 3.6.1.-, 3.6.1.15 | COMOFD_01672 or COMOFD_03173 or COMOFD_03370 or COMOFD_05182 | -
DHFS: Dihydrofolate synthase | ATP + Dihydropteroate + L-Glutamate -> ADP + 7,8-Dihydrofolate + H+ + Phosphate | cytosol | 6.3.2.12, 6.3.2.17 | COMOFD_01444 | -
DHFR: Dihydrofolate reductase | 7,8-Dihydrofolate + H+ + NADPH <-> NADP+ + 5,6,7,8-Tetrahydrofolate | cytosol | 1.5.1.3 | COMOFD_00208 or COMOFD_05217 or COMOFD_05912 | -
GLUCYS: Gamma-glutamylcysteine synthetase | ATP + L-Cysteine + L-Glutamate -> ADP + Gamma-L-Glutamyl-L-cysteine + H+ + Phosphate | cytosol | 6.3.2.2 | - | -
GTHS: Glutathione synthetase | ATP + Gamma-L-Glutamyl-L-cysteine + Glycine -> ADP + Reduced glutathione + H+ + Phosphate | cytosol | 6.3.2.3 | COMOFD_05165 | -
FALGTHLs: Formaldehyde glutathione ligase (spontaneous) | Formaldehyde + Reduced glutathione <-> Hydroxymethylglutathione | cytosol | 4.4.1.22 | none (spontaneous) | -
FALDH2: Formaldehyde dehydrogenase | Hydroxymethylglutathione + NAD+ <-> S-Formylglutathione + H+ + NADH | cytosol | 1.1.1.284 | COMOFD_00520 or COMOFD_02431 | -
SFGTHi: S-Formylglutathione hydralase | S-Formylglutathione + H2O -> Formate + Reduced glutathione + H+ | cytosol | 3.1.2.12 | COMOFD_00521 | -
GTHOr: Glutathione oxidoreductase | Oxidized glutathione + H+ + NADPH <-> 2 Reduced glutathione + NADP+ | cytosol | 1.8.1.7 | COMOFD_02766 | -
GLUTRS: Glutamyl-tRNA synthetase | ATP + L-Glutamate + TRNA (Glu) -> AMP + L-Glutamyl-tRNA(Glu) + Diphosphate | cytosol | 6.1.1.17, 6.1.1.24 | COMOFD_01422 or COMOFD_04654 | -
GLUTRR: Glutamyl-tRNA reductase | L-Glutamyl-tRNA(Glu) + H+ + NADPH -> L-Glutamate 1-semialdehyde + NADP+ + TRNA (Glu) | cytosol | 1.2.1.70 | COMOFD_04600 | -
G1SAT: Glutamate-1-semialdehyde aminotransferase | L-Glutamate 1-semialdehyde <-> 5-Amino-4-oxopentanoate | cytosol | 5.4.3.8 | COMOFD_04802 | -
PPBNGS: Porphobilinogen synthase | 2 5-Amino-4-oxopentanoate -> 2 H2O + H+ + Porphobilinogen | cytosol | 4.2.1.24 | COMOFD_03588 or COMOFD_05317 | -
HMBS: Hydroxymethylbilane synthase | H2O + 4 Porphobilinogen -> Hydroxymethylbilane + 4 Ammonium | cytosol | 2.5.1.61, 4.3.1.8 | COMOFD_05334 | -
UPP3S: Uroporphyrinogen-III synthase | Hydroxymethylbilane -> H2O + Uroporphyrinogen III | cytosol | 4.2.1.75 | COMOFD_05333 | -
UPP3MT: Uroporphyrinogen methyltransferase | 2 S-Adenosyl-L-methionine + Uroporphyrinogen III -> 2 S-Adenosyl-L-homocysteine + Dihydrosirohydrochlorin + H+ | cytosol | 2.1.1.107 | COMOFD_01223 or COMOFD_03355 or COMOFD_05332 | -
SHCHD2: Sirohydrochlorin dehydrogenase (NAD) | Dihydrosirohydrochlorin + NAD+ -> H+ + NADH + Sirohydrochlorin | cytosol | 1.3.1.76 | COMOFD_03355 | -
SHCHF: Sirohydrochlorin ferrochelatase | Fe2+ + Sirohydrochlorin -> 3 H+ + Siroheme | cytosol | 4.99.1.4 | COMOFD_03355 | -
UPPDC1: Uroporphyrinogen decarboxylase (uroporphyrinogen III) | 4 H+ + Uroporphyrinogen III -> 4 CO2 + Coproporphyrinogen III | cytosol | 4.1.1.37 | COMOFD_06097 | -
CPPPGO: Coproporphyrinogen oxidase (O2 required) | Coproporphyrinogen III + 2 H+ + O2 -> 2 CO2 + 2 H2O + Protoporphyrinogen IX | cytosol | 1.3.3.3 | COMOFD_05638 | -
PPPGO: Protoporphyrinogen oxidase (aerobic) | 1.5 O2 + Protoporphyrinogen IX -> 3 H2O + Protoporphyrin | cytosol | 1.3.3.4 | COMOFD_00434 or COMOFD_04598 or COMOFD_04960 or COMOFD_05331 | -
FCLT: Ferrochelatase | Fe2+ + Protoporphyrin -> 2 H+ + Protoheme | cytosol | 4.99.1.1 | COMOFD_02877 or COMOFD_04587 | -
OHPBAT: O-Phospho-4-hydroxy-L-threonine:2-oxoglutarate aminotransferase | L-Glutamate + 2-Oxo-3-hydroxy-4-phosphobutanoate <-> 2-Oxoglutarate + O-Phospho-4-hydroxy-L-threonine | cytosol | 2.6.1.52 | COMOFD_03995 | -
4HTHRS: 4-Hydroxy-L-threonine synthase | H2O + O-Phospho-4-hydroxy-L-threonine -> 4-Hydroxy-L-threonine + Phosphate | cytosol | 4.2.3.1 | COMOFD_04453 | -
AMMQLT8: S-adenosylmethione:2-demthylmenaquinole methyltransferase (menaquinone 8) | 2-Demethylmenaquinol 8 + S-Adenosyl-L-methionine -> S-Adenosyl-L-homocysteine + H+ + Menaquinol 8 | cytosol | 2.1.1.163 | COMOFD_01744 | -
AMMQT8_2: S-adenosylmethione:2-demethylmenaquinone methyltransferase | 2-Demethylmenaquinone 8 + S-Adenosyl-L-methionine -> S-Adenosyl-L-homocysteine + H+ + Menaquinone 8 | cytosol | - | COMOFD_01436 or COMOFD_01744 | -
AMPMS2: 4-amino-2-methyl-5-phosphomethylpyrimidine synthetase | 5-amino-1-(5-phospho-D-ribosyl)imidazole + H2O + NAD+ -> 4-Amino-2-methyl-5-phosphomethylpyrimidine + 2 Formate + 3 H+ + NADH | cytosol | - | COMOFD_06184 | -
PMPK: Phosphomethylpyrimidine kinase | 4-Amino-2-methyl-5-phosphomethylpyrimidine + ATP -> 2-Methyl-4-amino-5-hydroxymethylpyrimidine diphosphate + ADP | cytosol | 2.7.4.7 | COMOFD_04800 | -
2MAHMP: 2-Methyl-4-amino-5-hydroxymethylpyrimidine diphosphatase | 2-Methyl-4-amino-5-hydroxymethylpyrimidine diphosphate + H2O -> 4-Amino-2-methyl-5-phosphomethylpyrimidine + H+ + Phosphate | cytosol | - | COMOFD_01672 or COMOFD_03173 or COMOFD_03370 | -
ASP1DC: Aspartate 1-decarboxylase | L-Aspartate + H+ -> Beta-Alanine + CO2 | cytosol | 4.1.1.11, 4.1.1.15 | COMOFD_04664 | -
PANTS: Pantothenate synthase | Beta-Alanine + ATP + (R)-Pantoate -> AMP + H+ + (R)-Pantothenate + Diphosphate | cytosol | 6.3.2.1 | COMOFD_04663 | -
PNTK: Pantothenate kinase | ATP + (R)-Pantothenate -> D-4'-Phosphopantothenate + ADP + H+ | cytosol | 2.7.1.33 | COMOFD_04948 | -
PPNCL2: Phosphopantothenate-cysteine ligase | D-4'-Phosphopantothenate + CTP + L-Cysteine -> N-((R)-4-Phosphopantothenoyl)-L-cysteine + CMP + H+ + Diphosphate | cytosol | 6.3.2.5 | COMOFD_05491 | -
PPCDC: Phosphopantothenoylcysteine decarboxylase | N-((R)-4-Phosphopantothenoyl)-L-cysteine + H+ -> CO2 + Pantetheine 4'-phosphate | cytosol | 4.1.1.36 | COMOFD_05491 | -
PTPATi: Pantetheine-phosphate adenylyltransferase | ATP + H+ + Pantetheine 4'-phosphate -> Dephospho-CoA + Diphosphate | cytosol | 2.7.7.3 | COMOFD_05204 | -
DPCOAK: Dephospho-CoA kinase | ATP + Dephospho-CoA -> ADP + CoA + H+ | cytosol | 2.7.1.24 | COMOFD_04675 | -
ASPO3: L-aspartate oxidase | L-Aspartate + Ubiquinone-8 -> H+ + Iminoaspartate + Ubiquinol-8 | cytosol | - | COMOFD_00713 | -
QULNS: Quinolinate synthase | Dihydroxyacetone phosphate + Iminoaspartate -> 2 H2O + Phosphate + Quinolinate | cytosol | 2.5.1.72 | COMOFD_04307 | -
NNDPR: Nicotinate-nucleotide diphosphorylase (carboxylating) | 2 H+ + 5-Phospho-alpha-D-ribose 1-diphosphate + Quinolinate -> CO2 + Nicotinate D-ribonucleotide + Diphosphate | cytosol | 2.4.2.19 | COMOFD_00103 | -
ASPO5: L-aspartate oxidase | L-Aspartate + Fumarate -> H+ + Iminoaspartate + Succinate | cytosol | 1.5.99 | COMOFD_00713 | -
ASPO6: L-aspartate oxidase | L-Aspartate + O2 -> Hydrogen peroxide + H+ + Iminoaspartate | cytosol | 1.4.3.16 | COMOFD_00165 or COMOFD_00713 | -
CHRPL: Chorismate pyruvate lyase | Chorismate -> 4-Hydroxybenzoate + Pyruvate | cytosol | 4.1.3.40 | COMOFD_05520 | -
HBZOPT: Hydroxybenzoate octaprenyltransferase | 4-Hydroxybenzoate + All-trans-Octaprenyl diphosphate -> 3-Octaprenyl-4-hydroxybenzoate + Diphosphate | cytosol | 2.5.1.39 | COMOFD_05521 | -
OPHBDC: Octaprenyl-hydroxybenzoate decarboxylase | 3-Octaprenyl-4-hydroxybenzoate + H+ -> 2-Octaprenylphenol + CO2 | cytosol | 4.1.1.98 | COMOFD_04840 or COMOFD_05307 | -
OPHHX: 2-Octaprenylphenol hydroxylase | 2-Octaprenylphenol + 0.5 O2 -> 2-Octaprenyl-6-hydroxyphenol | cytosol | - | COMOFD_06066 | -
DB4PS: 3,4-Dihydroxy-2-butanone-4-phosphate synthase | D-Ribulose 5-phosphate -> 3,4-dihydroxy-2-butanone 4-phosphate + Formate + H+ | cytosol | 4.1.99.12 | COMOFD_01698 or COMOFD_03530 or COMOFD_04872 | -
RBFSa: Riboflavin synthase | 4-(1-D-Ribitylamino)-5-aminouracil + 3,4-dihydroxy-2-butanone 4-phosphate -> 6,7-Dimethyl-8-(1-D-ribityl)lumazine + 2 H2O + Phosphate | cytosol | 2.5.1.78, 2.5.1.9 | COMOFD_04192 or COMOFD_04873 | -
RBFSb: Riboflavin synthase | 2 6,7-Dimethyl-8-(1-D-ribityl)lumazine -> 4-(1-D-Ribitylamino)-5-aminouracil + Riboflavin | cytosol | 2.5.1.9 | COMOFD_04192 or COMOFD_04871 | -
FLVRx: Flavin reductase (NAD) | H+ + NADH + Riboflavin -> NAD+ + Reduced riboflavin | cytosol | 1.5.1.36, 1.5.1.41 | COMOFD_04359 | -
RBFK: Riboflavin kinase | ATP + Riboflavin -> H+ + ADP + FMN | cytosol | 2.7.1.26 | COMOFD_04713 | -
FMNAT: FMN adenylyltransferase | ATP + FMN + H+ -> FAD + Diphosphate | cytosol | 2.7.7.2 | COMOFD_04713 | -
FMNRx: FMN reductase | FMN + H+ + NADH -> Reduced FMN + NAD+ | cytosol | 1.5.1.-, 1.5.1.36, 1.5.1.39, 1.5.1.41, 1.5.1.42 | COMOFD_04359 or COMOFD_04747 | -
FMNRx2: FMN reductase | FMN + H+ + NADPH -> Reduced FMN + NADP+ | cytosol | 1.5.1.-, 1.5.1.38, 1.5.1.39 | COMOFD_01994 or COMOFD_04359 | -
DMPPS: 1-hydroxy-2-methyl-2-(E)-butenyl 4-diphosphate reductase (dmpp) | 1-hydroxy-2-methyl-2-(E)-butenyl 4-diphosphate + H+ + NADH -> Dimethylallyl diphosphate + H2O + NAD+ | cytosol | 1.17.1.2 | COMOFD_03990 or COMOFD_04709 | -
DMATT: Dimethylallyltranstransferase | Dimethylallyl diphosphate + Isopentenyl diphosphate -> Geranyl diphosphate + Diphosphate | cytosol | 2.5.1.1 | COMOFD_04861 | -
GRTT: Geranyltranstransferase | Geranyl diphosphate + Isopentenyl diphosphate -> Farnesyl diphosphate + Diphosphate | cytosol | 2.5.1.10 | COMOFD_04861 | -
OCTDPS: Octaprenyl pyrophosphate synthase | Farnesyl diphosphate + 5 Isopentenyl diphosphate -> All-trans-Octaprenyl diphosphate + 5 Diphosphate | cytosol | 2.5.1.90 | COMOFD_04721 | -
IPDDI: Isopentenyl-diphosphate D-isomerase | Isopentenyl diphosphate <-> Dimethylallyl diphosphate | cytosol | 5.3.3.2 | COMOFD_06323 | -
E4PD: Erythrose 4-phosphate dehydrogenase | D-Erythrose 4-phosphate + H2O + NAD+ <-> 4-Phospho-D-erythronate + 2 H+ + NADH | cytosol | 1.2.1.72 | COMOFD_05121 | -
PERD: Erythronate 4-phosphate (4per) dehydrogenase | 4-Phospho-D-erythronate + NAD+ <-> H+ + NADH + 2-Oxo-3-hydroxy-4-phosphobutanoate | cytosol | 1.1.1.290 | COMOFD_01308 or COMOFD_02893 | -
FADRx: FAD reductase | FAD + H+ + NADH -> FADH2 + NAD+ | cytosol | 1.5.1.36, 1.5.1.37, 1.5.1.45 | COMOFD_04359 | -
FE3Ri: Fe(III) reduction | FADH2 + 2 Iron (Fe3+) -> FAD + 2 Fe2+ + 2 H+ | cytosol | - | COMOFD_04359 | -
GDPDPK: GDP diphosphokinase | ATP + GDP -> AMP + H+ + Guanosine 3',5'-bis(diphosphate) | cytosol | 2.7.6.5 | COMOFD_04137 or COMOFD_05503 | -
PPGPPDP: Guanosine-3',5'-bis(diphosphate) 3'-diphosphatase | H2O + Guanosine 3',5'-bis(diphosphate) -> GDP + Diphosphate | cytosol | 3.1.7.2 | COMOFD_05503 | -
GTHRDHpp: Glutathione hydralase (periplasmic) | Reduced glutathione + H2O -> Cys Gly + L-Glutamate | periplasm | 3.4.19.13 | COMOFD_03340 or COMOFD_04613 | -
GTPCI: GTP cyclohydrolase I | GTP + H2O -> 2-Amino-4-hydroxy-6-(erythro-1,2,3-trihydroxypropyl)dihydropteridine triphosphate + Formate + H+ | cytosol | 3.5.4.16 | COMOFD_01154 or COMOFD_03924 or COMOFD_05571 | -
DNTPPA: Dihydroneopterin triphosphate pyrophosphatase | 2-Amino-4-hydroxy-6-(erythro-1,2,3-trihydroxypropyl)dihydropteridine triphosphate + H2O -> Dihydroneopterin monophosphate + H+ + Diphosphate | cytosol | 3.6.1.67 | COMOFD_04335 or COMOFD_05233 or COMOFD_05887 | -
DNMPPA: Dihydroneopterin monophosphate dephosphorylase | Dihydroneopterin monophosphate + H2O -> Dihydroneopterin + Phosphate | cytosol | 3.6.1.- | COMOFD_05233 or COMOFD_05887 | -
GTPCII2: GTP cyclohydrolase II (25drapp) | GTP + 3 H2O -> 2,5-Diamino-6-(ribosylamino)-4-(3H)-pyrimidinone 5'-phosphate + Formate + 2 H+ + Diphosphate | cytosol | 3.5.4.25 | COMOFD_01698 or COMOFD_04866 or COMOFD_04872 | -
DHPPDA2: Diaminohydroxyphosphoribosylaminopryrimidine deaminase (25drapp) | 2,5-Diamino-6-(ribosylamino)-4-(3H)-pyrimidinone 5'-phosphate + H2O + H+ -> 5-Amino-6-(5'-phosphoribosylamino)uracil + Ammonium | cytosol | 3.5.4.26 | COMOFD_04874 | -
APRAUR: 5-amino-6-(5-phosphoribosylamino)uracil reductase | 5-Amino-6-(5'-phosphoribosylamino)uracil + H+ + NADPH -> 5-Amino-6-(5'-phosphoribitylamino)uracil + NADP+ | cytosol | 1.1.1.193 | COMOFD_04874 | -
PMDPHT: Pyrimidine phosphatase | 5-Amino-6-(5'-phosphoribitylamino)uracil + H2O -> 4-(1-D-Ribitylamino)-5-aminouracil + Phosphate | cytosol | 3.1.3.-, 3.1.3.104 | COMOFD_00774 or COMOFD_04125 or COMOFD_05348 | -
GTPDPK: GTP diphosphokinase | ATP + GTP -> AMP + Guanosine 3'-diphosphate 5'-triphosphate + H+ | cytosol | 2.7.6.5 | COMOFD_04137 | -
GDPTPDP: Guanosine 3'-diphosphate 5'-triphosphate 3'-diphosphatase | Guanosine 3'-diphosphate 5'-triphosphate + H2O -> GTP + Diphosphate | cytosol | 3.1.7.2 | COMOFD_05503 | -
GTPDPDP: Guanosine-5'-triphosphate,3'-diphosphate diphosphatase | Guanosine 3'-diphosphate 5'-triphosphate + H2O -> H+ + Phosphate + Guanosine 3',5'-bis(diphosphate) | cytosol | 3.6.1.11, 3.6.1.40 | COMOFD_03313 or COMOFD_05315 | -
HMPK1: Hydroxymethylpyrimidine kinase (ATP) | 4-Amino-5-hydroxymethyl-2-methylpyrimidine + ATP -> 4-Amino-2-methyl-5-phosphomethylpyrimidine + ADP + H+ | cytosol | 2.7.1.49 | COMOFD_00201 or COMOFD_04800 | -
IPDPS: 1-hydroxy-2-methyl-2-(E)-butenyl 4-diphosphate reductase (ipdp) | 1-hydroxy-2-methyl-2-(E)-butenyl 4-diphosphate + H+ + NADH -> H2O + Isopentenyl diphosphate + NAD+ | cytosol | 1.17.1.2 | COMOFD_03990 or COMOFD_04709 | -
LTHRK: L threonine kinase | ATP + L-Threonine -> ADP + H+ + L-Threonine O-3-phosphate | cytosol | 2.7.1.177 | COMOFD_01228 | -
THRPDC: L threonine phosphate decarboxylase | H+ + L-Threonine O-3-phosphate -> D-1-Aminopropan-2-ol O-phosphate + CO2 | cytosol | 4.1.1.81 | - | -
MOHMT: 3-methyl-2-oxobutanoate hydroxymethyltransferase | 3-Methyl-2-oxobutanoate + H2O + 5,10-Methylenetetrahydrofolate -> 2-Dehydropantoate + 5,6,7,8-Tetrahydrofolate | cytosol | 2.1.2.11 | COMOFD_04662 | -
DPR: 2-dehydropantoate 2-reductase | 2-Dehydropantoate + H+ + NADPH -> NADP+ + (R)-Pantoate | cytosol | 1.1.1.169 | COMOFD_03841 or COMOFD_04332 | -
NADDP: NAD diphosphatase | H2O + NAD+ -> AMP + 2 H+ + NMN | cytosol | 3.6.1.22, 3.6.1.9 | COMOFD_00376 or COMOFD_01127 or COMOFD_01275 or COMOFD_02233 or COMOFD_03173 or COMOFD_05125 | -
NMNAT: Nicotinamide-nucleotide adenylyltransferase | ATP + H+ + NMN -> NAD+ + Diphosphate | cytosol | 2.7.7.1, 2.7.7.18 | COMOFD_04828 | -
NMNDA: Nicotinamide-nucleotide amidase | H2O + NMN -> Ammonium + Nicotinate D-ribonucleotide | cytosol | 3.5.1.42 | COMOFD_00533 | -
NMNN: NMN nucleosidase | H2O + NMN -> H+ + Nicotinamide + Alpha-D-Ribose 5-phosphate | cytosol | 3.2.2.14 | COMOFD_01492 | -
NNAM: Nicotinamidase | H2O + Nicotinamide -> Nicotinate + Ammonium | cytosol | 3.5.1.19 | COMOFD_03654 or COMOFD_04896 | -
NAMNPP: Nicotinic acid mononucleotide pyrophosphorylase | ATP + H2O + Nicotinate + 5-Phospho-alpha-D-ribose 1-diphosphate -> ADP + Nicotinate D-ribonucleotide + Phosphate + Diphosphate | cytosol | 6.3.4.21 | COMOFD_06243 | -
NADK: NAD kinase | ATP + NAD+ -> ADP + H+ + NADP+ | cytosol | 2.7.1.23 | COMOFD_02148 | -
NADN: NAD nucleosidase | H2O + NAD+ -> ADPribose + H+ + Nicotinamide | cytosol | 3.2.2.5, 3.2.2.6, 3.5.1.- | - | -
NADS1: NAD synthase (nh3) | ATP + Deamino-NAD+ + Ammonium -> AMP + H+ + NAD+ + Diphosphate | cytosol | 6.3.1.5, 6.3.5.1 | COMOFD_06242 | -
NMNR: Nmn hydrolysis | H2O + NMN -> Phosphate + N Ribosylnicotinamide | extracellular space | 3.1.3.-, 3.1.3.5 | COMOFD_03608 | -
NPHS: Naphthoate synthase | O-Succinylbenzoyl-CoA -> CoA + 1,4-Dihydroxy-2-naphthoate | cytosol | 4.1.3.36 | COMOFD_02502 | -
PYDAMK: Pyridoxamine kinase | ATP + Pyridoxamine -> ADP + H+ + Pyridoxamine 5'-phosphate | cytosol | 2.7.1.35 | COMOFD_05565 | -
PYDXK: Pyridoxal kinase | ATP + Pyridoxal -> ADP + H+ + Pyridoxal 5'-phosphate | cytosol | 2.7.1.35 | COMOFD_05565 | -
PYDXNK: Pyridoxine kinase | ATP + Pyridoxine -> ADP + H+ + Pyridoxine 5'-phosphate | cytosol | 2.7.1.35 | COMOFD_05565 | -

Genes: COMOFD_01672, COMOFD_03173, COMOFD_03370, COMOFD_04453, COMOFD_04161, COMOFD_04054, COMOFD_01204, COMOFD_04191, COMOFD_01744, COMOFD_01436, COMOFD_06184, COMOFD_04874, COMOFD_04664, COMOFD_00713, COMOFD_00165, COMOFD_04603, COMOFD_05520, COMOFD_05638, COMOFD_01698, COMOFD_03530, COMOFD_04872, COMOFD_00208, COMOFD_05217, COMOFD_05912, COMOFD_01444, COMOFD_04861, COMOFD_03990, COMOFD_04709, COMOFD_05233, COMOFD_05887, COMOFD_04335, COMOFD_04675, COMOFD_03841, COMOFD_04332, COMOFD_00502, COMOFD_04862, COMOFD_05121, COMOFD_04359, COMOFD_00520, COMOFD_02431, COMOFD_02877, COMOFD_04587, COMOFD_04713, COMOFD_04747, COMOFD_01994, COMOFD_04802, COMOFD_04137, COMOFD_05503, COMOFD_04600, COMOFD_01422, COMOFD_04654, COMOFD_02766, COMOFD_03340, COMOFD_04613, COMOFD_05165, COMOFD_01154, COMOFD_03924, COMOFD_05571, COMOFD_04866, COMOFD_03313, COMOFD_05315, COMOFD_05521, COMOFD_05334, COMOFD_00201, COMOFD_04800, COMOFD_06323, COMOFD_01228, COMOFD_00518, COMOFD_04662, COMOFD_00376, COMOFD_01127, COMOFD_01275, COMOFD_02233, COMOFD_05125, COMOFD_02148, COMOFD_06242, COMOFD_06243, COMOFD_04828, COMOFD_00533, COMOFD_01492, COMOFD_03608, COMOFD_03654, COMOFD_04896, COMOFD_00103, COMOFD_02502, COMOFD_04721, COMOFD_03995, COMOFD_04840, COMOFD_05307, COMOFD_06066, COMOFD_04663, COMOFD_00587, COMOFD_00769, COMOFD_00366, COMOFD_04990, COMOFD_01308, COMOFD_02893, COMOFD_00774, COMOFD_04125, COMOFD_05348, COMOFD_04948, COMOFD_03588, COMOFD_05317, COMOFD_05491, COMOFD_00434, COMOFD_04598, COMOFD_04960, COMOFD_05331, COMOFD_05204, COMOFD_05565, COMOFD_04307, COMOFD_04192, COMOFD_04873, COMOFD_04871, COMOFD_00521, COMOFD_03355, COMOFD_05182, COMOFD_00485, COMOFD_04754, COMOFD_00334, COMOFD_05186, COMOFD_05187, COMOFD_06027, COMOFD_03747, COMOFD_04869, COMOFD_04801, COMOFD_01223, COMOFD_05332, COMOFD_05333, COMOFD_06097